Organism: Homo sapiens

## Associated metabolites
PA(20:5(5Z,8Z,11Z,14Z,16E)-OH(18)/14:0); PA(20:5(5Z,8Z,11Z,14Z,16E)-OH(18)/14:1(9Z)); PA(20:5(5Z,8Z,11Z,14Z,16E)-OH(18)/15:0); PA(20:5(5Z,8Z,11Z,14Z,16E)-OH(18)/16:0); PA(20:5(5Z,8Z,11Z,14Z,16E)-OH(18)/16:1(9Z)); PA(20:5(5Z,8Z,11Z,14Z,16E)-OH(18)/17:0); PA(20:5(5Z,8Z,11Z,14Z,16E)-OH(18)/18:0); PA(20:5(5Z,8Z,11Z,14Z,16E)-OH(18)/18:1(11Z)); PA(20:5(5Z,8Z,11Z,14Z,16E)-OH(18)/18:1(9Z)); PA(20:5(5Z,8Z,11Z,14Z,16E)-OH(18)/18:2(9Z,11Z)); PA(20:5(5Z,8Z,11Z,14Z,16E)-OH(18)/18:2(9Z,12Z)); PA(20:5(5Z,8Z,11Z,14Z,16E)-OH(18)/18:3(6Z,9Z,12Z)); PA(20:5(5Z,8Z,11Z,14Z,16E)-OH(18)/18:3(9Z,12Z,15Z)); PA(20:5(5Z,8Z,11Z,14Z,16E)-OH(18)/18:4(6Z,9Z,12Z,15Z)); PA(20:5(5Z,8Z,11Z,14Z,16E)-OH(18)/19:0); PA(20:5(5Z,8Z,11Z,14Z,16E)-OH(18)/19:2(10Z,13Z)); PA(20:5(5Z,8Z,11Z,14Z,16E)-OH(18)/20:0); PA(20:5(5Z,8Z,11Z,14Z,16E)-OH(18)/20:1(11Z)); PA(20:5(5Z,8Z,11Z,14Z,16E)-OH(18)/20:2(11Z,14Z)); PA(20:5(5Z,8Z,11Z,14Z,16E)-OH(18)/20:3(5Z,8Z,11Z)); PA(20:5(5Z,8Z,11Z,14Z,16E)-OH(18)/20:3(8Z,11Z,14Z)); PA(20:5(5Z,8Z,11Z,14Z,16E)-OH(18)/20:4(5Z,8Z,11Z,14Z)); PA(20:5(5Z,8Z,11Z,14Z,16E)-OH(18)/20:4(8Z,11Z,14Z,17Z)); PA(20:5(5Z,8Z,11Z,14Z,16E)-OH(18)/20:5(5Z,8Z,11Z,14Z,17Z)); PA(20:5(5Z,8Z,11Z,14Z,16E)-OH(18)/21:0); PA(20:5(5Z,8Z,11Z,14Z,16E)-OH(18)/22:0); PA(20:5(5Z,8Z,11Z,14Z,16E)-OH(18)/22:1(13Z)); PA(20:5(5Z,8Z,11Z,14Z,16E)-OH(18)/22:2(13Z,16Z)); PA(20:5(5Z,8Z,11Z,14Z,16E)-OH(18)/22:4(7Z,10Z,13Z,16Z)); PA(20:5(5Z,8Z,11Z,14Z,16E)-OH(18)/22:5(4Z,7Z,10Z,13Z,16Z)); PA(20:5(5Z,8Z,11Z,14Z,16E)-OH(18)/22:5(7Z,10Z,13Z,16Z,19Z)); PA(20:5(5Z,8Z,11Z,14Z,16E)-OH(18)/22:6(4Z,7Z,10Z,13Z,16Z,19Z)); PA(20:5(5Z,8Z,11Z,14Z,16E)-OH(18)/24:0); PA(20:5(5Z,8Z,11Z,14Z,16E)-OH(18)/24:1(15Z)); PA(20:5(5Z,8Z,11Z,14Z,16E)-OH(18)/2:0); PA(20:5(5Z,8Z,11Z,14Z,16E)-OH(18)/8:0); PA(20:5(5Z,8Z,11Z,14Z,16E)-OH(18)/a-13:0); PA(20:5(5Z,8Z,11Z,14Z,16E)-OH(18)/a-15:0); PA(20:5(5Z,8Z,11Z,14Z,16E)-OH(18)/a-17:0); PA(20:5(5Z,8Z,11Z,14Z,16E)-OH(18)/a-21:0); PA(20:5(5Z,8Z,11Z,14Z,16E)-OH(18)/a-25:0); PA(20:5(5Z,8Z,11Z,14Z,16E)-OH(18)/i-12:0); PA(20:5(5Z,8Z,11Z,14Z,16E)-OH(18)/i-13:0); PA(20:5(5Z,8Z,11Z,14Z,16E)-OH(18)/i-14:0); PA(20:5(5Z,8Z,11Z,14Z,16E)-OH(18)/i-15:0); PA(20:5(5Z,8Z,11Z,14Z,16E)-OH(18)/i-16:0); PA(20:5(5Z,8Z,11Z,14Z,16E)-OH(18)/i-17:0); PA(20:5(5Z,8Z,11Z,14Z,16E)-OH(18)/i-18:0); PA(20:5(5Z,8Z,11Z,14Z,16E)-OH(18)/i-19:0); PA(20:5(5Z,8Z,11Z,14Z,16E)-OH(18)/i-20:0); PA(20:5(5Z,8Z,11Z,14Z,16E)-OH(18)/i-21:0); PA(20:5(5Z,8Z,11Z,14Z,16E)-OH(18)/i-22:0); PA(20:5(5Z,8Z,11Z,14Z,16E)-OH(18)/i-24:0); PA(20:5(5Z,8Z,11Z,14Z,16E)-OH(18)/P-16:0); PA(20:5(5Z,8Z,11Z,14Z,16E)-OH(18R)/10:0); PA(20:5(5Z,8Z,11Z,14Z,16E)-OH(18R)/12:0); PA(20:5(5Z,8Z,11Z,14Z,16E)-OH(18R)/13:0); PA(20:5(5Z,8Z,11Z,14Z,16E)-OH(18R)/14:0); PA(20:5(5Z,8Z,11Z,14Z,16E)-OH(18R)/14:1(9Z)); PA(20:5(5Z,8Z,11Z,14Z,16E)-OH(18R)/15:0); PA(20:5(5Z,8Z,11Z,14Z,16E)-OH(18R)/16:0); PA(20:5(5Z,8Z,11Z,14Z,16E)-OH(18R)/16:1(9Z)); PA(20:5(5Z,8Z,11Z,14Z,16E)-OH(18R)/17:0); PA(20:5(5Z,8Z,11Z,14Z,16E)-OH(18R)/18:0); PA(20:5(5Z,8Z,11Z,14Z,16E)-OH(18R)/18:1(11Z)); PA(20:5(5Z,8Z,11Z,14Z,16E)-OH(18R)/18:1(9Z)); PA(20:5(5Z,8Z,11Z,14Z,16E)-OH(18R)/18:2(9Z,11Z)); PA(20:5(5Z,8Z,11Z,14Z,16E)-OH(18R)/18:2(9Z,12Z)); PA(20:5(5Z,8Z,11Z,14Z,16E)-OH(18R)/18:3(6Z,9Z,12Z)); PA(20:5(5Z,8Z,11Z,14Z,16E)-OH(18R)/18:3(9Z,12Z,15Z)); PA(20:5(5Z,8Z,11Z,14Z,16E)-OH(18R)/18:4(6Z,9Z,12Z,15Z)); PA(20:5(5Z,8Z,11Z,14Z,16E)-OH(18R)/19:0); PA(20:5(5Z,8Z,11Z,14Z,16E)-OH(18R)/19:2(10Z,13Z)); PA(20:5(5Z,8Z,11Z,14Z,16E)-OH(18R)/20:0); PA(20:5(5Z,8Z,11Z,14Z,16E)-OH(18R)/20:1(11Z)); PA(20:5(5Z,8Z,11Z,14Z,16E)-OH(18R)/20:2(11Z,14Z)); PA(20:5(5Z,8Z,11Z,14Z,16E)-OH(18R)/20:3(5Z,8Z,11Z)); PA(20:5(5Z,8Z,11Z,14Z,16E)-OH(18R)/20:3(8Z,11Z,14Z)); PA(20:5(5Z,8Z,11Z,14Z,16E)-OH(18R)/20:4(5Z,8Z,11Z,14Z)); PA(20:5(5Z,8Z,11Z,14Z,16E)-OH(18R)/20:4(8Z,11Z,14Z,17Z)); PA(20:5(5Z,8Z,11Z,14Z,16E)-OH(18R)/20:5(5Z,8Z,11Z,14Z,17Z)); PA(20:5(5Z,8Z,11Z,14Z,16E)-OH(18R)/21:0); PA(20:5(5Z,8Z,11Z,14Z,16E)-OH(18R)/22:0); PA(20:5(5Z,8Z,11Z,14Z,16E)-OH(18R)/22:1(13Z)); PA(20:5(5Z,8Z,11Z,14Z,16E)-OH(18R)/22:2(13Z,16Z)); PA(20:5(5Z,8Z,11Z,14Z,16E)-OH(18R)/22:4(7Z,10Z,13Z,16Z)); PA(20:5(5Z,8Z,11Z,14Z,16E)-OH(18R)/22:5(4Z,7Z,10Z,13Z,16Z)); PA(20:5(5Z,8Z,11Z,14Z,16E)-OH(18R)/22:5(7Z,10Z,13Z,16Z,19Z)); PA(20:5(5Z,8Z,11Z,14Z,16E)-OH(18R)/22:6(4Z,7Z,10Z,13Z,16Z,19Z)); PA(20:5(5Z,8Z,11Z,14Z,16E)-OH(18R)/24:0); PA(20:5(5Z,8Z,11Z,14Z,16E)-OH(18R)/24:1(15Z)); PA(20:5(5Z,8Z,11Z,14Z,16E)-OH(18R)/2:0); PA(20:5(5Z,8Z,11Z,14Z,16E)-OH(18R)/8:0); PA(20:5(5Z,8Z,11Z,14Z,16E)-OH(18R)/a-13:0); PA(20:5(5Z,8Z,11Z,14Z,16E)-OH(18R)/a-15:0); PA(20:5(5Z,8Z,11Z,14Z,16E)-OH(18R)/a-17:0); PA(20:5(5Z,8Z,11Z,14Z,16E)-OH(18R)/a-21:0); PA(20:5(5Z,8Z,11Z,14Z,16E)-OH(18R)/a-25:0); PA(20:5(5Z,8Z,11Z,14Z,16E)-OH(18R)/i-12:0); PA(20:5(5Z,8Z,11Z,14Z,16E)-OH(18R)/i-13:0); PA(20:5(5Z,8Z,11Z,14Z,16E)-OH(18R)/i-14:0); PA(20:5(5Z,8Z,11Z,14Z,16E)-OH(18R)/i-15:0); PA(20:5(5Z,8Z,11Z,14Z,16E)-OH(18R)/i-16:0); PA(20:5(5Z,8Z,11Z,14Z,16E)-OH(18R)/i-17:0); PA(20:5(5Z,8Z,11Z,14Z,16E)-OH(18R)/i-18:0); PA(20:5(5Z,8Z,11Z,14Z,16E)-OH(18R)/i-19:0); PA(20:5(5Z,8Z,11Z,14Z,16E)-OH(18R)/i-20:0); PA(20:5(5Z,8Z,11Z,14Z,16E)-OH(18R)/i-21:0); PA(20:5(5Z,8Z,11Z,14Z,16E)-OH(18R)/i-22:0); PA(20:5(5Z,8Z,11Z,14Z,16E)-OH(18R)/i-24:0); PA(20:5(5Z,8Z,11Z,14Z,16E)-OH(18R)/P-16:0); PA(20:5(5Z,8Z,11Z,14Z,17Z)/14:0); PA(20:5(5Z,8Z,11Z,14Z,17Z)/14:1(9Z)); PA(20:5(5Z,8Z,11Z,14Z,17Z)/15:0); PA(20:5(5Z,8Z,11Z,14Z,17Z)/16:0); PA(20:5(5Z,8Z,11Z,14Z,17Z)/16:1(9Z)); PA(20:5(5Z,8Z,11Z,14Z,17Z)/18:0); PA(20:5(5Z,8Z,11Z,14Z,17Z)/18:1(11Z)); PA(20:5(5Z,8Z,11Z,14Z,17Z)/18:1(12Z)-2OH(9,10)); PA(20:5(5Z,8Z,11Z,14Z,17Z)/18:1(12Z)-O(9S,10R)); PA(20:5(5Z,8Z,11Z,14Z,17Z)/18:1(9Z)); PA(20:5(5Z,8Z,11Z,14Z,17Z)/18:1(9Z)-O(12,13)); PA(20:5(5Z,8Z,11Z,14Z,17Z)/18:2(10E,12Z)+=O(9)); PA(20:5(5Z,8Z,11Z,14Z,17Z)/18:2(9Z,11E)+=O(13)); PA(20:5(5Z,8Z,11Z,14Z,17Z)/18:2(9Z,12Z)); PA(20:5(5Z,8Z,11Z,14Z,17Z)/18:3(10,12,15)-OH(9)); PA(20:5(5Z,8Z,11Z,14Z,17Z)/18:3(6Z,9Z,12Z)); PA(20:5(5Z,8Z,11Z,14Z,17Z)/18:3(9,11,15)-OH(13)); PA(20:5(5Z,8Z,11Z,14Z,17Z)/18:3(9Z,12Z,15Z)); PA(20:5(5Z,8Z,11Z,14Z,17Z)/18:4(6Z,9Z,12Z,15Z)); PA(20:5(5Z,8Z,11Z,14Z,17Z)/20:0); PA(20:5(5Z,8Z,11Z,14Z,17Z)/20:1(11Z)); PA(20:5(5Z,8Z,11Z,14Z,17Z)/20:2(11Z,14Z)); PA(20:5(5Z,8Z,11Z,14Z,17Z)/20:3(5Z,11Z,14Z)-O(8,9)); PA(20:5(5Z,8Z,11Z,14Z,17Z)/20:3(5Z,8Z,11Z)); PA(20:5(5Z,8Z,11Z,14Z,17Z)/20:3(5Z,8Z,11Z)-O(14R,15S)); PA(20:5(5Z,8Z,11Z,14Z,17Z)/20:3(5Z,8Z,14Z)-O(11S,12R)); PA(20:5(5Z,8Z,11Z,14Z,17Z)/20:3(6,8,11)-OH(5)); PA(20:5(5Z,8Z,11Z,14Z,17Z)/20:3(8Z,11Z,14Z)); PA(20:5(5Z,8Z,11Z,14Z,17Z)/20:3(8Z,11Z,14Z)-2OH(5,6)); PA(20:5(5Z,8Z,11Z,14Z,17Z)/20:3(8Z,11Z,14Z)-O(5,6)); PA(20:5(5Z,8Z,11Z,14Z,17Z)/20:4(5E,8Z,12Z,14Z)-OH(11R)); PA(20:5(5Z,8Z,11Z,14Z,17Z)/20:4(5Z,7E,11Z,14Z)-OH(9)); PA(20:5(5Z,8Z,11Z,14Z,17Z)/20:4(5Z,8Z,10E,14Z)-OH(12S)); PA(20:5(5Z,8Z,11Z,14Z,17Z)/20:4(5Z,8Z,11Z,13E)+=O(15)); PA(20:5(5Z,8Z,11Z,14Z,17Z)/20:4(5Z,8Z,11Z,13E)-OH(15S)); PA(20:5(5Z,8Z,11Z,14Z,17Z)/20:4(5Z,8Z,11Z,14Z)); PA(20:5(5Z,8Z,11Z,14Z,17Z)/20:4(5Z,8Z,11Z,14Z)-OH(16R)); PA(20:5(5Z,8Z,11Z,14Z,17Z)/20:4(5Z,8Z,11Z,14Z)-OH(17)); PA(20:5(5Z,8Z,11Z,14Z,17Z)/20:4(5Z,8Z,11Z,14Z)-OH(18R)); PA(20:5(5Z,8Z,11Z,14Z,17Z)/20:4(5Z,8Z,11Z,14Z)-OH(19S)); PA(20:5(5Z,8Z,11Z,14Z,17Z)/20:4(5Z,8Z,11Z,14Z)-OH(20)); PA(20:5(5Z,8Z,11Z,14Z,17Z)/20:4(6E,8Z,11Z,13E)-2OH(5S,15S)); PA(20:5(5Z,8Z,11Z,14Z,17Z)/20:4(6E,8Z,11Z,14Z)+=O(5)); PA(20:5(5Z,8Z,11Z,14Z,17Z)/20:4(6E,8Z,11Z,14Z)-OH(5S)); PA(20:5(5Z,8Z,11Z,14Z,17Z)/20:4(6Z,8E,10E,14Z)-2OH(5S,12R)); PA(20:5(5Z,8Z,11Z,14Z,17Z)/20:4(7E,9E,11Z,13E)-3OH(5S,6R,15S)); PA(20:5(5Z,8Z,11Z,14Z,17Z)/20:4(8Z,11Z,14Z,17Z)); PA(20:5(5Z,8Z,11Z,14Z,17Z)/20:4(8Z,11Z,14Z,17Z)-2OH(5S,6R)); PA(20:5(5Z,8Z,11Z,14Z,17Z)/20:5(5Z,8Z,10E,14Z,17Z)-OH(12)); PA(20:5(5Z,8Z,11Z,14Z,17Z)/20:5(5Z,8Z,11Z,14Z,16E)-OH(18)); PA(20:5(5Z,8Z,11Z,14Z,17Z)/20:5(5Z,8Z,11Z,14Z,16E)-OH(18R)); PA(20:5(5Z,8Z,11Z,14Z,17Z)/20:5(5Z,8Z,11Z,14Z,17Z)); PA(20:5(5Z,8Z,11Z,14Z,17Z)/20:5(6E,8Z,11Z,14Z,17Z)-OH(5)); PA(20:5(5Z,8Z,11Z,14Z,17Z)/20:5(7Z,9Z,11E,13E,17Z)-3OH(5,6,15)); PA(20:5(5Z,8Z,11Z,14Z,17Z)/22:0); PA(20:5(5Z,8Z,11Z,14Z,17Z)/22:1(13Z)); PA(20:5(5Z,8Z,11Z,14Z,17Z)/22:2(13Z,16Z)); PA(20:5(5Z,8Z,11Z,14Z,17Z)/22:4(7Z,10Z,13Z,16Z)); PA(20:5(5Z,8Z,11Z,14Z,17Z)/22:5(4Z,7Z,10Z,13Z,16Z)); PA(20:5(5Z,8Z,11Z,14Z,17Z)/22:5(4Z,7Z,10Z,13Z,19Z)-O(16,17)); PA(20:5(5Z,8Z,11Z,14Z,17Z)/22:5(7Z,10Z,13Z,16Z,19Z)); PA(20:5(5Z,8Z,11Z,14Z,17Z)/22:6(4Z,7Z,10Z,12E,16Z,19Z)-OH(14)); PA(20:5(5Z,8Z,11Z,14Z,17Z)/22:6(4Z,7Z,10Z,13E,15E,19Z)-OH(17)); PA(20:5(5Z,8Z,11Z,14Z,17Z)/22:6(4Z,7Z,10Z,13Z,16Z,19Z)); PA(20:5(5Z,8Z,11Z,14Z,17Z)/22:6(4Z,7Z,11E,13Z,15E,19Z)-2OH(10S,17)); PA(20:5(5Z,8Z,11Z,14Z,17Z)/22:6(4Z,8Z,10Z,13Z,16Z,19Z)-OH(7)); PA(20:5(5Z,8Z,11Z,14Z,17Z)/22:6(5Z,7Z,10Z,13Z,16Z,19Z)-OH(4)); PA(20:5(5Z,8Z,11Z,14Z,17Z)/22:6(5Z,8E,10Z,13Z,15E,19Z)-2OH(7S, 17S)); PA(20:5(5Z,8Z,11Z,14Z,17Z)/24:0); PA(20:5(5Z,8Z,11Z,14Z,17Z)/24:1(15Z)); PA(20:5(5Z,8Z,11Z,14Z,17Z)/5-iso PGF2VI); PA(20:5(5Z,8Z,11Z,14Z,17Z)/6 keto-PGF1alpha); PA(20:5(5Z,8Z,11Z,14Z,17Z)/LTE4); PA(20:5(5Z,8Z,11Z,14Z,17Z)/PGD1); PA(20:5(5Z,8Z,11Z,14Z,17Z)/PGD2); PA(20:5(5Z,8Z,11Z,14Z,17Z)/PGE1); PA(20:5(5Z,8Z,11Z,14Z,17Z)/PGE2); PA(20:5(5Z,8Z,11Z,14Z,17Z)/PGF1alpha); PA(20:5(5Z,8Z,11Z,14Z,17Z)/PGF2alpha); PA(20:5(5Z,8Z,11Z,14Z,17Z)/PGJ2); PA(20:5(5Z,8Z,11Z,14Z,17Z)/TXB2); PA(20:5(6E,8Z,11Z,14Z,17Z)-OH(5)/10:0); PA(20:5(6E,8Z,11Z,14Z,17Z)-OH(5)/12:0); PA(20:5(6E,8Z,11Z,14Z,17Z)-OH(5)/13:0); PA(20:5(6E,8Z,11Z,14Z,17Z)-OH(5)/14:0); PA(20:5(6E,8Z,11Z,14Z,17Z)-OH(5)/14:1(9Z)); PA(20:5(6E,8Z,11Z,14Z,17Z)-OH(5)/15:0); PA(20:5(6E,8Z,11Z,14Z,17Z)-OH(5)/16:0); PA(20:5(6E,8Z,11Z,14Z,17Z)-OH(5)/16:1(9Z)); PA(20:5(6E,8Z,11Z,14Z,17Z)-OH(5)/17:0); PA(20:5(6E,8Z,11Z,14Z,17Z)-OH(5)/18:0); PA(20:5(6E,8Z,11Z,14Z,17Z)-OH(5)/18:1(11Z)); PA(20:5(6E,8Z,11Z,14Z,17Z)-OH(5)/18:1(9Z)); PA(20:5(6E,8Z,11Z,14Z,17Z)-OH(5)/18:2(9Z,11Z)); PA(20:5(6E,8Z,11Z,14Z,17Z)-OH(5)/18:2(9Z,12Z)); PA(20:5(6E,8Z,11Z,14Z,17Z)-OH(5)/18:3(6Z,9Z,12Z)); PA(20:5(6E,8Z,11Z,14Z,17Z)-OH(5)/18:3(9Z,12Z,15Z)); PA(20:5(6E,8Z,11Z,14Z,17Z)-OH(5)/18:4(6Z,9Z,12Z,15Z)); PA(20:5(6E,8Z,11Z,14Z,17Z)-OH(5)/19:0); PA(20:5(6E,8Z,11Z,14Z,17Z)-OH(5)/19:2(10Z,13Z)); PA(20:5(6E,8Z,11Z,14Z,17Z)-OH(5)/20:0); PA(20:5(6E,8Z,11Z,14Z,17Z)-OH(5)/20:1(11Z)); PA(20:5(6E,8Z,11Z,14Z,17Z)-OH(5)/20:2(11Z,14Z)); PA(20:5(6E,8Z,11Z,14Z,17Z)-OH(5)/20:3(5Z,8Z,11Z)); PA(20:5(6E,8Z,11Z,14Z,17Z)-OH(5)/20:3(8Z,11Z,14Z)); PA(20:5(6E,8Z,11Z,14Z,17Z)-OH(5)/20:4(5Z,8Z,11Z,14Z)); PA(20:5(6E,8Z,11Z,14Z,17Z)-OH(5)/20:4(8Z,11Z,14Z,17Z)); PA(20:5(6E,8Z,11Z,14Z,17Z)-OH(5)/20:5(5Z,8Z,11Z,14Z,17Z)); PA(20:5(6E,8Z,11Z,14Z,17Z)-OH(5)/21:0); PA(20:5(6E,8Z,11Z,14Z,17Z)-OH(5)/22:0); PA(20:5(6E,8Z,11Z,14Z,17Z)-OH(5)/22:1(13Z)); PA(20:5(6E,8Z,11Z,14Z,17Z)-OH(5)/22:2(13Z,16Z)); PA(20:5(6E,8Z,11Z,14Z,17Z)-OH(5)/22:4(7Z,10Z,13Z,16Z)); PA(20:5(6E,8Z,11Z,14Z,17Z)-OH(5)/22:5(4Z,7Z,10Z,13Z,16Z)); PA(20:5(6E,8Z,11Z,14Z,17Z)-OH(5)/22:5(7Z,10Z,13Z,16Z,19Z)); PA(20:5(6E,8Z,11Z,14Z,17Z)-OH(5)/22:6(4Z,7Z,10Z,13Z,16Z,19Z)); PA(20:5(6E,8Z,11Z,14Z,17Z)-OH(5)/24:0); PA(20:5(6E,8Z,11Z,14Z,17Z)-OH(5)/24:1(15Z)); PA(20:5(6E,8Z,11Z,14Z,17Z)-OH(5)/2:0); PA(20:5(6E,8Z,11Z,14Z,17Z)-OH(5)/8:0); PA(20:5(6E,8Z,11Z,14Z,17Z)-OH(5)/a-13:0); PA(20:5(6E,8Z,11Z,14Z,17Z)-OH(5)/a-15:0); PA(20:5(6E,8Z,11Z,14Z,17Z)-OH(5)/a-17:0); PA(20:5(6E,8Z,11Z,14Z,17Z)-OH(5)/a-21:0); PA(20:5(6E,8Z,11Z,14Z,17Z)-OH(5)/a-25:0); PA(20:5(6E,8Z,11Z,14Z,17Z)-OH(5)/i-12:0); PA(20:5(6E,8Z,11Z,14Z,17Z)-OH(5)/i-13:0); PA(20:5(6E,8Z,11Z,14Z,17Z)-OH(5)/i-14:0); PA(20:5(6E,8Z,11Z,14Z,17Z)-OH(5)/i-15:0); PA(20:5(6E,8Z,11Z,14Z,17Z)-OH(5)/i-16:0); PA(20:5(6E,8Z,11Z,14Z,17Z)-OH(5)/i-17:0); PA(20:5(6E,8Z,11Z,14Z,17Z)-OH(5)/i-18:0); PA(20:5(6E,8Z,11Z,14Z,17Z)-OH(5)/i-19:0); PA(20:5(6E,8Z,11Z,14Z,17Z)-OH(5)/i-20:0); PA(20:5(6E,8Z,11Z,14Z,17Z)-OH(5)/i-21:0); PA(20:5(6E,8Z,11Z,14Z,17Z)-OH(5)/i-22:0); PA(20:5(6E,8Z,11Z,14Z,17Z)-OH(5)/i-24:0); PA(20:5(6E,8Z,11Z,14Z,17Z)-OH(5)/P-16:0); PA(20:5(7Z,9Z,11E,13E,17Z)-3OH(5,6,15)/10:0); PA(20:5(7Z,9Z,11E,13E,17Z)-3OH(5,6,15)/12:0); PA(20:5(7Z,9Z,11E,13E,17Z)-3OH(5,6,15)/13:0); PA(20:5(7Z,9Z,11E,13E,17Z)-3OH(5,6,15)/14:0); PA(20:5(7Z,9Z,11E,13E,17Z)-3OH(5,6,15)/14:1(9Z)); PA(20:5(7Z,9Z,11E,13E,17Z)-3OH(5,6,15)/15:0); PA(20:5(7Z,9Z,11E,13E,17Z)-3OH(5,6,15)/16:0); PA(20:5(7Z,9Z,11E,13E,17Z)-3OH(5,6,15)/16:1(9Z)); PA(20:5(7Z,9Z,11E,13E,17Z)-3OH(5,6,15)/17:0); PA(20:5(7Z,9Z,11E,13E,17Z)-3OH(5,6,15)/18:0); PA(20:5(7Z,9Z,11E,13E,17Z)-3OH(5,6,15)/18:1(11Z)); PA(20:5(7Z,9Z,11E,13E,17Z)-3OH(5,6,15)/18:1(9Z)); PA(20:5(7Z,9Z,11E,13E,17Z)-3OH(5,6,15)/18:2(9Z,11Z)); PA(20:5(7Z,9Z,11E,13E,17Z)-3OH(5,6,15)/18:2(9Z,12Z)); PA(20:5(7Z,9Z,11E,13E,17Z)-3OH(5,6,15)/18:3(6Z,9Z,12Z)); PA(20:5(7Z,9Z,11E,13E,17Z)-3OH(5,6,15)/18:3(9Z,12Z,15Z)); PA(20:5(7Z,9Z,11E,13E,17Z)-3OH(5,6,15)/18:4(6Z,9Z,12Z,15Z)); PA(20:5(7Z,9Z,11E,13E,17Z)-3OH(5,6,15)/19:0); PA(20:5(7Z,9Z,11E,13E,17Z)-3OH(5,6,15)/19:2(10Z,13Z)); PA(20:5(7Z,9Z,11E,13E,17Z)-3OH(5,6,15)/20:0); PA(20:5(7Z,9Z,11E,13E,17Z)-3OH(5,6,15)/20:1(11Z)); PA(20:5(7Z,9Z,11E,13E,17Z)-3OH(5,6,15)/20:2(11Z,14Z)); PA(20:5(7Z,9Z,11E,13E,17Z)-3OH(5,6,15)/20:3(5Z,8Z,11Z)); PA(20:5(7Z,9Z,11E,13E,17Z)-3OH(5,6,15)/20:3(8Z,11Z,14Z)); PA(20:5(7Z,9Z,11E,13E,17Z)-3OH(5,6,15)/20:4(5Z,8Z,11Z,14Z)); PA(20:5(7Z,9Z,11E,13E,17Z)-3OH(5,6,15)/20:4(8Z,11Z,14Z,17Z)); PA(20:5(7Z,9Z,11E,13E,17Z)-3OH(5,6,15)/20:5(5Z,8Z,11Z,14Z,17Z)); PA(20:5(7Z,9Z,11E,13E,17Z)-3OH(5,6,15)/21:0); PA(20:5(7Z,9Z,11E,13E,17Z)-3OH(5,6,15)/22:0); PA(20:5(7Z,9Z,11E,13E,17Z)-3OH(5,6,15)/22:1(13Z)); PA(20:5(7Z,9Z,11E,13E,17Z)-3OH(5,6,15)/22:2(13Z,16Z)); PA(20:5(7Z,9Z,11E,13E,17Z)-3OH(5,6,15)/22:4(7Z,10Z,13Z,16Z)); PA(20:5(7Z,9Z,11E,13E,17Z)-3OH(5,6,15)/22:5(4Z,7Z,10Z,13Z,16Z)); PA(20:5(7Z,9Z,11E,13E,17Z)-3OH(5,6,15)/22:5(7Z,10Z,13Z,16Z,19Z)); PA(20:5(7Z,9Z,11E,13E,17Z)-3OH(5,6,15)/22:6(4Z,7Z,10Z,13Z,16Z,19Z)); PA(20:5(7Z,9Z,11E,13E,17Z)-3OH(5,6,15)/24:0); PA(20:5(7Z,9Z,11E,13E,17Z)-3OH(5,6,15)/24:1(15Z)); PA(20:5(7Z,9Z,11E,13E,17Z)-3OH(5,6,15)/2:0); PA(20:5(7Z,9Z,11E,13E,17Z)-3OH(5,6,15)/8:0); PA(20:5(7Z,9Z,11E,13E,17Z)-3OH(5,6,15)/a-13:0); PA(20:5(7Z,9Z,11E,13E,17Z)-3OH(5,6,15)/a-15:0); PA(20:5(7Z,9Z,11E,13E,17Z)-3OH(5,6,15)/a-17:0); PA(20:5(7Z,9Z,11E,13E,17Z)-3OH(5,6,15)/a-21:0); PA(20:5(7Z,9Z,11E,13E,17Z)-3OH(5,6,15)/a-25:0); PA(20:5(7Z,9Z,11E,13E,17Z)-3OH(5,6,15)/i-12:0); PA(20:5(7Z,9Z,11E,13E,17Z)-3OH(5,6,15)/i-13:0); PA(20:5(7Z,9Z,11E,13E,17Z)-3OH(5,6,15)/i-14:0); PA(20:5(7Z,9Z,11E,13E,17Z)-3OH(5,6,15)/i-15:0); PA(20:5(7Z,9Z,11E,13E,17Z)-3OH(5,6,15)/i-16:0); PA(20:5(7Z,9Z,11E,13E,17Z)-3OH(5,6,15)/i-17:0); PA(20:5(7Z,9Z,11E,13E,17Z)-3OH(5,6,15)/i-18:0); PA(20:5(7Z,9Z,11E,13E,17Z)-3OH(5,6,15)/i-19:0); PA(20:5(7Z,9Z,11E,13E,17Z)-3OH(5,6,15)/i-20:0); PA(20:5(7Z,9Z,11E,13E,17Z)-3OH(5,6,15)/i-21:0); PA(20:5(7Z,9Z,11E,13E,17Z)-3OH(5,6,15)/i-22:0); PA(20:5(7Z,9Z,11E,13E,17Z)-3OH(5,6,15)/i-24:0); PA(20:5(7Z,9Z,11E,13E,17Z)-3OH(5,6,15)/P-16:0); PA(21:0/10:0); PA(21:0/12:0); PA(21:0/13:0); PA(21:0/14:0); PA(21:0/15:0); PA(21:0/16:0); PA(21:0/17:0); PA(21:0/18:0); PA(21:0/18:1(12Z)-2OH(9,10)); PA(21:0/18:1(12Z)-O(9S,10R)); PA(21:0/18:1(9Z)-O(12,13)); PA(21:0/18:2(10E,12Z)+=O(9)); PA(21:0/18:2(9Z,11E)+=O(13)); PA(21:0/18:3(10,12,15)-OH(9)); PA(21:0/18:3(9,11,15)-OH(13)); PA(21:0/19:0); PA(21:0/20:0); PA(21:0/20:3(5Z,11Z,14Z)-O(8,9)); PA(21:0/20:3(5Z,8Z,11Z)-O(14R,15S)); PA(21:0/20:3(5Z,8Z,14Z)-O(11S,12R)); PA(21:0/20:3(6,8,11)-OH(5)); PA(21:0/20:3(8Z,11Z,14Z)-2OH(5,6)); PA(21:0/20:3(8Z,11Z,14Z)-O(5,6)); PA(21:0/20:4(5E,8Z,12Z,14Z)-OH(11R)); PA(21:0/20:4(5Z,7E,11Z,14Z)-OH(9)); PA(21:0/20:4(5Z,8Z,10E,14Z)-OH(12S)); PA(21:0/20:4(5Z,8Z,11Z,13E)+=O(15)); PA(21:0/20:4(5Z,8Z,11Z,13E)-OH(15S)); PA(21:0/20:4(5Z,8Z,11Z,14Z)-OH(16R)); PA(21:0/20:4(5Z,8Z,11Z,14Z)-OH(17)); PA(21:0/20:4(5Z,8Z,11Z,14Z)-OH(18R)); PA(21:0/20:4(5Z,8Z,11Z,14Z)-OH(19S)); PA(21:0/20:4(5Z,8Z,11Z,14Z)-OH(20)); PA(21:0/20:4(6E,8Z,11Z,13E)-2OH(5S,15S)); PA(21:0/20:4(6E,8Z,11Z,14Z)+=O(5)); PA(21:0/20:4(6E,8Z,11Z,14Z)-OH(5S)); PA(21:0/20:4(6Z,8E,10E,14Z)-2OH(5S,12R)); PA(21:0/20:4(7E,9E,11Z,13E)-3OH(5S,6R,15S)); PA(21:0/20:4(8Z,11Z,14Z,17Z)-2OH(5S,6R)); PA(21:0/20:5(5Z,8Z,10E,14Z,17Z)-OH(12)); PA(21:0/20:5(5Z,8Z,11Z,14Z,16E)-OH(18)); PA(21:0/20:5(5Z,8Z,11Z,14Z,16E)-OH(18R)); PA(21:0/20:5(6E,8Z,11Z,14Z,17Z)-OH(5)); PA(21:0/20:5(7Z,9Z,11E,13E,17Z)-3OH(5,6,15)); PA(21:0/21:0); PA(21:0/22:0); PA(21:0/22:5(4Z,7Z,10Z,13Z,19Z)-O(16,17)); PA(21:0/22:6(4Z,7Z,10Z,12E,16Z,19Z)-OH(14)); PA(21:0/22:6(4Z,7Z,11E,13Z,15E,19Z)-2OH(10S,17)); PA(21:0/22:6(4Z,8Z,10Z,13Z,16Z,19Z)-OH(7)); PA(21:0/22:6(5Z,7Z,10Z,13Z,16Z,19Z)-OH(4)); PA(21:0/22:6(5Z,8E,10Z,13Z,15E,19Z)-2OH(7S, 17S)); PA(21:0/5-iso PGF2VI); PA(21:0/6 keto-PGF1alpha); PA(21:0/8:0); PA(21:0/a-13:0); PA(21:0/a-15:0); PA(21:0/a-17:0); PA(21:0/a-21:0); PA(21:0/a-25:0); PA(21:0/i-12:0); PA(21:0/i-13:0); PA(21:0/i-14:0); PA(21:0/i-15:0); PA(21:0/i-16:0); PA(21:0/i-17:0); PA(21:0/i-18:0); PA(21:0/i-19:0); PA(21:0/i-20:0); PA(21:0/i-21:0); PA(21:0/i-22:0); PA(21:0/i-24:0); PA(21:0/LTE4); PA(21:0/PGD1); PA(21:0/PGD2); PA(21:0/PGE1); PA(21:0/PGE2); PA(21:0/PGF1alpha); PA(21:0/PGF2alpha); PA(21:0/PGJ2); PA(21:0/TXB2); PA(22:0/10:0); PA(22:0/12:0); PA(22:0/13:0); PA(22:0/14:0); PA(22:0/14:1(9Z)); PA(22:0/15:0); PA(22:0/16:0); PA(22:0/16:1(9Z)); PA(22:0/17:0); PA(22:0/18:0); PA(22:0/18:1(11Z)); PA(22:0/18:1(12Z)-2OH(9,10)); PA(22:0/18:1(12Z)-O(9S,10R)); PA(22:0/18:1(9Z)); PA(22:0/18:1(9Z)-O(12,13)); PA(22:0/18:2(10E,12Z)+=O(9)); PA(22:0/18:2(9Z,11E)+=O(13)); PA(22:0/18:2(9Z,12Z)); PA(22:0/18:3(10,12,15)-OH(9)); PA(22:0/18:3(6Z,9Z,12Z)); PA(22:0/18:3(9,11,15)-OH(13)); PA(22:0/18:3(9Z,12Z,15Z)); PA(22:0/18:4(6Z,9Z,12Z,15Z)); PA(22:0/19:0); PA(22:0/20:0); PA(22:0/20:1(11Z)); PA(22:0/20:2(11Z,14Z)); PA(22:0/20:3(5Z,11Z,14Z)-O(8,9)); PA(22:0/20:3(5Z,8Z,11Z)); PA(22:0/20:3(5Z,8Z,11Z)-O(14R,15S)); PA(22:0/20:3(5Z,8Z,14Z)-O(11S,12R)); PA(22:0/20:3(6,8,11)-OH(5)); PA(22:0/20:3(8Z,11Z,14Z)); PA(22:0/20:3(8Z,11Z,14Z)-2OH(5,6)); PA(22:0/20:3(8Z,11Z,14Z)-O(5,6)); PA(22:0/20:4(5E,8Z,12Z,14Z)-OH(11R)); PA(22:0/20:4(5Z,7E,11Z,14Z)-OH(9)); PA(22:0/20:4(5Z,8Z,10E,14Z)-OH(12S)); PA(22:0/20:4(5Z,8Z,11Z,13E)+=O(15)); PA(22:0/20:4(5Z,8Z,11Z,13E)-OH(15S)); PA(22:0/20:4(5Z,8Z,11Z,14Z)); PA(22:0/20:4(5Z,8Z,11Z,14Z)-OH(16R)); PA(22:0/20:4(5Z,8Z,11Z,14Z)-OH(17)); PA(22:0/20:4(5Z,8Z,11Z,14Z)-OH(18R)); PA(22:0/20:4(5Z,8Z,11Z,14Z)-OH(19S)); PA(22:0/20:4(5Z,8Z,11Z,14Z)-OH(20)); PA(22:0/20:4(6E,8Z,11Z,13E)-2OH(5S,15S)); PA(22:0/20:4(6E,8Z,11Z,14Z)+=O(5)); PA(22:0/20:4(6E,8Z,11Z,14Z)-OH(5S)); PA(22:0/20:4(6Z,8E,10E,14Z)-2OH(5S,12R)); PA(22:0/20:4(7E,9E,11Z,13E)-3OH(5S,6R,15S)); PA(22:0/20:4(8Z,11Z,14Z,17Z)); PA(22:0/20:4(8Z,11Z,14Z,17Z)-2OH(5S,6R)); PA(22:0/20:5(5Z,8Z,10E,14Z,17Z)-OH(12)); PA(22:0/20:5(5Z,8Z,11Z,14Z,16E)-OH(18)); PA(22:0/20:5(5Z,8Z,11Z,14Z,16E)-OH(18R)); PA(22:0/20:5(5Z,8Z,11Z,14Z,17Z)); PA(22:0/20:5(6E,8Z,11Z,14Z,17Z)-OH(5)); PA(22:0/20:5(7Z,9Z,11E,13E,17Z)-3OH(5,6,15)); PA(22:0/21:0); PA(22:0/22:0); PA(22:0/22:1(13Z)); PA(22:0/22:2(13Z,16Z)); PA(22:0/22:4(7Z,10Z,13Z,16Z)); PA(22:0/22:5(4Z,7Z,10Z,13Z,16Z)); PA(22:0/22:5(4Z,7Z,10Z,13Z,19Z)-O(16,17)); PA(22:0/22:5(7Z,10Z,13Z,16Z,19Z)); PA(22:0/22:6(4Z,7Z,10Z,12E,16Z,19Z)-OH(14)); PA(22:0/22:6(4Z,7Z,10Z,13E,15E,19Z)-OH(17)); PA(22:0/22:6(4Z,7Z,10Z,13Z,16Z,19Z)); PA(22:0/22:6(4Z,7Z,11E,13Z,15E,19Z)-2OH(10S,17)); PA(22:0/22:6(4Z,8Z,10Z,13Z,16Z,19Z)-OH(7)); PA(22:0/22:6(5Z,7Z,10Z,13Z,16Z,19Z)-OH(4)); PA(22:0/22:6(5Z,8E,10Z,13Z,15E,19Z)-2OH(7S, 17S)); PA(22:0/24:0); PA(22:0/24:1(15Z)); PA(22:0/5-iso PGF2VI); PA(22:0/6 keto-PGF1alpha); PA(22:0/8:0); PA(22:0/a-13:0); PA(22:0/a-15:0); PA(22:0/a-17:0); PA(22:0/a-21:0); PA(22:0/a-25:0); PA(22:0/i-12:0); PA(22:0/i-13:0); PA(22:0/i-14:0); PA(22:0/i-15:0); PA(22:0/i-16:0); PA(22:0/i-17:0); PA(22:0/i-18:0); PA(22:0/i-19:0); PA(22:0/i-20:0); PA(22:0/i-21:0); PA(22:0/i-22:0); PA(22:0/i-24:0); PA(22:0/LTE4); PA(22:0/PGD1); PA(22:0/PGD2); PA(22:0/PGE1); PA(22:0/PGE2); PA(22:0/PGF1alpha); PA(22:0/PGF2alpha); PA(22:0/PGJ2); PA(22:0/TXB2); PA(22:1(13Z)/14:0); PA(22:1(13Z)/14:1(9Z)); PA(22:1(13Z)/15:0); PA(22:1(13Z)/16:0); PA(22:1(13Z)/16:1(9Z)); PA(22:1(13Z)/18:0); PA(22:1(13Z)/18:1(11Z)); PA(22:1(13Z)/18:1(12Z)-2OH(9,10)); PA(22:1(13Z)/18:1(12Z)-O(9S,10R)); PA(22:1(13Z)/18:1(9Z)); PA(22:1(13Z)/18:1(9Z)-O(12,13)); PA(22:1(13Z)/18:2(10E,12Z)+=O(9)); PA(22:1(13Z)/18:2(9Z,11E)+=O(13)); PA(22:1(13Z)/18:2(9Z,12Z)); PA(22:1(13Z)/18:3(10,12,15)-OH(9)); PA(22:1(13Z)/18:3(6Z,9Z,12Z)); PA(22:1(13Z)/18:3(9,11,15)-OH(13)); PA(22:1(13Z)/18:3(9Z,12Z,15Z)); PA(22:1(13Z)/18:4(6Z,9Z,12Z,15Z)); PA(22:1(13Z)/19:2(10Z,13Z)); PA(22:1(13Z)/20:0); PA(22:1(13Z)/20:1(11Z)); PA(22:1(13Z)/20:2(11Z,14Z)); PA(22:1(13Z)/20:3(5Z,11Z,14Z)-O(8,9)); PA(22:1(13Z)/20:3(5Z,8Z,11Z)); PA(22:1(13Z)/20:3(5Z,8Z,11Z)-O(14R,15S)); PA(22:1(13Z)/20:3(5Z,8Z,14Z)-O(11S,12R)); PA(22:1(13Z)/20:3(6,8,11)-OH(5)); PA(22:1(13Z)/20:3(8Z,11Z,14Z)); PA(22:1(13Z)/20:3(8Z,11Z,14Z)-2OH(5,6)); PA(22:1(13Z)/20:3(8Z,11Z,14Z)-O(5,6)); PA(22:1(13Z)/20:4(5E,8Z,12Z,14Z)-OH(11R)); PA(22:1(13Z)/20:4(5Z,7E,11Z,14Z)-OH(9)); PA(22:1(13Z)/20:4(5Z,8Z,10E,14Z)-OH(12S)); PA(22:1(13Z)/20:4(5Z,8Z,11Z,13E)+=O(15)); PA(22:1(13Z)/20:4(5Z,8Z,11Z,13E)-OH(15S)); PA(22:1(13Z)/20:4(5Z,8Z,11Z,14Z)); PA(22:1(13Z)/20:4(5Z,8Z,11Z,14Z)-OH(16R)); PA(22:1(13Z)/20:4(5Z,8Z,11Z,14Z)-OH(17)); PA(22:1(13Z)/20:4(5Z,8Z,11Z,14Z)-OH(18R)); PA(22:1(13Z)/20:4(5Z,8Z,11Z,14Z)-OH(19S)); PA(22:1(13Z)/20:4(5Z,8Z,11Z,14Z)-OH(20)); PA(22:1(13Z)/20:4(6E,8Z,11Z,13E)-2OH(5S,15S)); PA(22:1(13Z)/20:4(6E,8Z,11Z,14Z)+=O(5)); PA(22:1(13Z)/20:4(6E,8Z,11Z,14Z)-OH(5S)); PA(22:1(13Z)/20:4(6Z,8E,10E,14Z)-2OH(5S,12R)); PA(22:1(13Z)/20:4(7E,9E,11Z,13E)-3OH(5S,6R,15S)); PA(22:1(13Z)/20:4(8Z,11Z,14Z,17Z)); PA(22:1(13Z)/20:4(8Z,11Z,14Z,17Z)-2OH(5S,6R)); PA(22:1(13Z)/20:5(5Z,8Z,10E,14Z,17Z)-OH(12)); PA(22:1(13Z)/20:5(5Z,8Z,11Z,14Z,16E)-OH(18)); PA(22:1(13Z)/20:5(5Z,8Z,11Z,14Z,16E)-OH(18R)); PA(22:1(13Z)/20:5(5Z,8Z,11Z,14Z,17Z)); PA(22:1(13Z)/20:5(6E,8Z,11Z,14Z,17Z)-OH(5)); PA(22:1(13Z)/20:5(7Z,9Z,11E,13E,17Z)-3OH(5,6,15)); PA(22:1(13Z)/22:0); PA(22:1(13Z)/22:1(13Z)); PA(22:1(13Z)/22:2(13Z,16Z)); PA(22:1(13Z)/22:4(7Z,10Z,13Z,16Z)); PA(22:1(13Z)/22:5(4Z,7Z,10Z,13Z,16Z)); PA(22:1(13Z)/22:5(4Z,7Z,10Z,13Z,19Z)-O(16,17)); PA(22:1(13Z)/22:5(7Z,10Z,13Z,16Z,19Z)); PA(22:1(13Z)/22:6(4Z,7Z,10Z,12E,16Z,19Z)-OH(14)); PA(22:1(13Z)/22:6(4Z,7Z,10Z,13E,15E,19Z)-OH(17)); PA(22:1(13Z)/22:6(4Z,7Z,10Z,13Z,16Z,19Z)); PA(22:1(13Z)/22:6(4Z,7Z,11E,13Z,15E,19Z)-2OH(10S,17)); PA(22:1(13Z)/22:6(4Z,8Z,10Z,13Z,16Z,19Z)-OH(7)); PA(22:1(13Z)/22:6(5Z,7Z,10Z,13Z,16Z,19Z)-OH(4)); PA(22:1(13Z)/22:6(5Z,8E,10Z,13Z,15E,19Z)-2OH(7S, 17S)); PA(22:1(13Z)/24:0); PA(22:1(13Z)/24:1(15Z)); PA(22:1(13Z)/5-iso PGF2VI); PA(22:1(13Z)/6 keto-PGF1alpha); PA(22:1(13Z)/LTE4); PA(22:1(13Z)/PGD1); PA(22:1(13Z)/PGD2); PA(22:1(13Z)/PGE1); PA(22:1(13Z)/PGE2); PA(22:1(13Z)/PGF1alpha); PA(22:1(13Z)/PGF2alpha); PA(22:1(13Z)/PGJ2); PA(22:1(13Z)/TXB2); PA(22:2(13Z,16Z)/14:0); PA(22:2(13Z,16Z)/14:1(9Z)); PA(22:2(13Z,16Z)/15:0); PA(22:2(13Z,16Z)/16:0); PA(22:2(13Z,16Z)/16:1(9Z)); PA(22:2(13Z,16Z)/18:0); PA(22:2(13Z,16Z)/18:1(11Z)); PA(22:2(13Z,16Z)/18:1(12Z)-2OH(9,10)); PA(22:2(13Z,16Z)/18:1(12Z)-O(9S,10R)); PA(22:2(13Z,16Z)/18:1(9Z)); PA(22:2(13Z,16Z)/18:1(9Z)-O(12,13)); PA(22:2(13Z,16Z)/18:2(10E,12Z)+=O(9)); PA(22:2(13Z,16Z)/18:2(9Z,11E)+=O(13)); PA(22:2(13Z,16Z)/18:2(9Z,12Z)); PA(22:2(13Z,16Z)/18:3(10,12,15)-OH(9)); PA(22:2(13Z,16Z)/18:3(6Z,9Z,12Z)); PA(22:2(13Z,16Z)/18:3(9,11,15)-OH(13)); PA(22:2(13Z,16Z)/18:3(9Z,12Z,15Z)); PA(22:2(13Z,16Z)/18:4(6Z,9Z,12Z,15Z)); PA(22:2(13Z,16Z)/20:0); PA(22:2(13Z,16Z)/20:1(11Z)); PA(22:2(13Z,16Z)/20:2(11Z,14Z)); PA(22:2(13Z,16Z)/20:3(5Z,11Z,14Z)-O(8,9)); PA(22:2(13Z,16Z)/20:3(5Z,8Z,11Z)); PA(22:2(13Z,16Z)/20:3(5Z,8Z,11Z)-O(14R,15S)); PA(22:2(13Z,16Z)/20:3(5Z,8Z,14Z)-O(11S,12R))

Protein: Probable phospholipid-transporting ATPase IF (gene ATP11B, UniProt Q9Y2G3, HMDBP01485, locus 3q27); also called ATPase IR, ATPase class VI type 11B (part 18 of 22)